One subsystem of Lactobacillus plantarum strain Nizo2726 (Tjmoutinho/Lactobacillus), a genome-scale metabolic model of Lactiplantibacillus plantarum: 8 reactions and 9 genes.
The model file names no subsystems; reactions are grouped by the subsystem or pathway that their identifiers have in BiGG, VMH, KEGG or MetaCyc, so a group may be only a fragment of its pathway.

1. Nicotinamide amidohydrolase, EC 3.5.1.19, 3.5.1.4
   H2O + Nicotinamide → NH3 + Niacin  (cytosol)
   Genes: 1590_._206_._peg_._1376

2. Nicotinate D-ribonucleotide:diphosphate phosphoribosyltransferase, EC 2.4.2.11
   PPi + Nicotinate ribonucleotide ⇌ PRPP + Niacin  (cytosol)
   Genes: 1590_._206_._peg_._1243 or 1590_._206_._peg_._2994

3. Nicotinate-nucleotide:pyrophosphate phosphoribosyltransferase (carboxylating), EC 2.4.2.19
   H+ + PRPP + Quinolinate → CO2 + PPi + Nicotinate ribonucleotide  (cytosol)
   Genes: 1590_._206_._peg_._1891

4. ATP:nicotinamide-nucleotide adenylyltransferase, EC 2.7.7.1, 2.7.7.18
   ATP + Nicotinate ribonucleotide ⇌ PPi + Deamido-NAD  (cytosol)
   Genes: 1590_._206_._peg_._172 or 1590_._206_._peg_._172

5. deamido-NAD+:ammonia ligase (AMP-forming), EC 6.3.1.5, 6.3.5.1
   ATP + NH3 + Deamido-NAD → NAD + PPi + AMP + 2 H+  (cytosol)
   Genes: 1590_._206_._peg_._2993

6. ATP:N-ribosylnicotinamide 5'-phosphotransferase, EC 2.7.1.22
   ATP + N-Ribosylnicotinamide ⇌ ADP + H+ + Nicotinamide ribonucleotide  (cytosol)
   Genes: 1590_._206_._peg_._1656 or 1590_._206_._peg_._2672

7. ATP:nicotinamide-nucleotide adenylyltransferase, EC 2.7.7.1, 2.7.7.18
   ATP + Nicotinamide ribonucleotide ⇌ NAD + PPi  (cytosol)
   Genes: 1590_._206_._peg_._172

8. ATP:NAD+ 2'-phosphotransferase, EC 2.7.1.23
   ATP + NAD ⇌ NADP + ADP + H+  (cytosol)
   Genes: 1590_._206_._peg_._2839

Genes: 1590_._206_._peg_._1891, 1590_._206_._peg_._1376, 1590_._206_._peg_._172, 1590_._206_._peg_._1243, 1590_._206_._peg_._2994, 1590_._206_._peg_._1656, 1590_._206_._peg_._2672, 1590_._206_._peg_._2839, 1590_._206_._peg_._2993

Subsystem: Nicotinate and nicotinamide metabolism